A KEGG organism pathway
Organism: Psychrobacter urativorans (Prokaryotes > Bacteria > other Gammaproteobacteria > Psychrobacter)
The steps and any description are KEGG's general ones. This genome's genes are matched to them by orthology.

[Reaction sequence 1]
1. L-Glutamate => L-Glutamyl-tRNA(Glu). tRNA(Glu) + L-Glutamate + ATP <=> L-Glutamyl-tRNA(Glu) + Diphosphate + AMP (R05578, EC 6.1.1.17). Catalysed by glutamyl-tRNA synthetase: AOC03_05865.
2. L-Glutamyl-tRNA(Glu) => (S)-4-Amino-5-oxopentanoate. L-Glutamyl-tRNA(Glu) + NADPH + H+ <=> (S)-4-Amino-5-oxopentanoate + tRNA(Glu) + NADP+ (R04109, EC 1.2.1.70). Catalysed by glutamyl-tRNA reductase: AOC03_07370.
3. (S)-4-Amino-5-oxopentanoate => 5-Aminolevulinate. 5-Aminolevulinate <=> (S)-4-Amino-5-oxopentanoate (R02272, EC 5.4.3.8). Catalysed by glutamate-1-semialdehyde 2,1-aminomutase: AOC03_07270.
4. 5-Aminolevulinate => Porphobilinogen. 2 5-Aminolevulinate <=> Porphobilinogen + 2 H2O (R00036, EC 4.2.1.24). Catalysed by porphobilinogen synthase: AOC03_03345.
5. Porphobilinogen => Hydroxymethylbilane. 4 Porphobilinogen + H2O <=> Hydroxymethylbilane + 4 Ammonia (R00084, EC 2.5.1.61). Catalysed by hydroxymethylbilane synthase: AOC03_06900.
6. Hydroxymethylbilane => Uroporphyrinogen III. Hydroxymethylbilane <=> Uroporphyrinogen III + H2O (R03165, EC 4.2.1.75). Catalysed by uroporphyrinogen-III synthase: AOC03_06905.
7. Uroporphyrinogen III => Coproporphyrinogen III. Uroporphyrinogen III <=> Coproporphyrinogen III + 4 CO2 (R03197, EC 4.1.1.37). Catalysed by uroporphyrinogen decarboxylase: AOC03_10795.
8. Coproporphyrinogen III => Protoporphyrinogen IX. Coproporphyrinogen III + Oxygen <=> Protoporphyrinogen IX + 2 CO2 + 2 H2O (R03220, EC 1.3.3.3). Catalysed by coproporphyrinogen III oxidase: AOC03_07660. Alternatively: Coproporphyrinogen III + 2 S-Adenosyl-L-methionine <=> Protoporphyrinogen IX + 2 CO2 + 2 L-Methionine + 2 5'-Deoxyadenosine (R06895, EC 1.3.98.3). Catalysed by oxygen-independent coproporphyrinogen III oxidase: AOC03_06315.
9. Protoporphyrinogen IX => Protoporphyrin. Protoporphyrinogen IX + 3 Acceptor <=> Protoporphyrin + 3 Reduced acceptor (R12605, EC 1.3.99.-). Catalysed by protoporphyrinogen IX oxidase: AOC03_04825.
10. Protoporphyrin => Heme. Protoporphyrin + Fe2+ <=> Heme + 2 H+ (R00310, EC 4.98.1.1). Catalysed by protoporphyrin/coproporphyrin ferrochelatase: hemH (AOC03_08505).

[Reaction sequence 2]
1. L-Glutamyl-tRNA(Glu) => (S)-4-Amino-5-oxopentanoate. Reaction R04109 (AOC03_07370), as in step 2 of reaction sequence 1.
2. (S)-4-Amino-5-oxopentanoate => 5-Aminolevulinate. Reaction R02272 (AOC03_07270), as in step 3 of reaction sequence 1.
3. 5-Aminolevulinate => Porphobilinogen. Reaction R00036 (AOC03_03345), as in step 4 of reaction sequence 1.
4. Porphobilinogen => Hydroxymethylbilane. Reaction R00084 (AOC03_06900), as in step 5 of reaction sequence 1.
5. Hydroxymethylbilane => Uroporphyrinogen III. Reaction R03165 (AOC03_06905), as in step 6 of reaction sequence 1.
6. Uroporphyrinogen III => Precorrin 2. 2 S-Adenosyl-L-methionine + Uroporphyrinogen III <=> 2 S-Adenosyl-L-homocysteine + Precorrin 2 (R03194, EC 2.1.1.107). Catalysed by uroporphyrin-III C-methyltransferase / precorrin-2 dehydrogenase / sirohydrochlorin ferrochelatase: AOC03_01760.
7. Precorrin 2 => Sirohydrochlorin. Precorrin 2 + NAD+ <=> Sirohydrochlorin + NADH + H+ (R03947, EC 1.3.1.76). Catalysed by uroporphyrin-III C-methyltransferase / precorrin-2 dehydrogenase / sirohydrochlorin ferrochelatase: AOC03_01760.
8. Sirohydrochlorin => Siroheme. Siroheme + 2 H+ <=> Fe2+ + Sirohydrochlorin (R02864, EC 4.99.1.4). Catalysed by uroporphyrin-III C-methyltransferase / precorrin-2 dehydrogenase / sirohydrochlorin ferrochelatase: AOC03_01760.

[Reaction sequence 3]
1. UMP <=> UDP. ATP + UMP <=> ADP + UDP (R00158, EC 2.7.4.22). Catalysed by uridylate kinase: AOC03_10635.
2. UDP <=> UTP. ATP + UDP <=> ADP + UTP (R00156, EC 2.7.4.6). Catalysed by nucleoside-diphosphate kinase: AOC03_02310.
3. UTP => CTP. ATP + UTP + Ammonia <=> ADP + Orthophosphate + CTP (R00571, EC 6.3.4.2). Catalysed by CTP synthase: pyrG (AOC03_09635). Alternatively: ATP + UTP + L-Glutamine + H2O <=> ADP + Orthophosphate + CTP + L-Glutamate (R00573, EC 6.3.4.2). Catalysed by CTP synthase: pyrG.
4. CTP <=> CDP. ATP + CDP <=> ADP + CTP (R00570, EC 2.7.4.6). Catalysed by nucleoside-diphosphate kinase: AOC03_02310.

[Reaction sequence 4]
1. L-Aspartate => Iminoaspartate. L-Aspartate + Oxygen <=> Iminoaspartate + Hydrogen peroxide (R00481, EC 1.4.3.16). Catalysed by L-aspartate oxidase: AOC03_03195.
2. Iminoaspartate => Quinolinate. Quinolinate + 2 H2O + Orthophosphate <=> Iminoaspartate + Glycerone phosphate (R04292, EC 2.5.1.72). Catalysed by quinolinate synthase: AOC03_03190.
3. Quinolinate => Nicotinate D-ribonucleotide. Nicotinate D-ribonucleotide + Diphosphate + CO2 <=> Quinolinate + 5-Phospho-alpha-D-ribose 1-diphosphate (R03348, EC 2.4.2.19). Catalysed by nicotinate-nucleotide pyrophosphorylase (carboxylating): AOC03_03180.
4. Nicotinate D-ribonucleotide => Deamino-NAD+. ATP + Nicotinate D-ribonucleotide <=> Diphosphate + Deamino-NAD+ (R03005, EC 2.7.7.18). Catalysed by nicotinate-nucleotide adenylyltransferase: AOC03_07515.
5. Deamino-NAD+ => NAD+. ATP + Deamino-NAD+ + L-Glutamine + H2O <=> AMP + Diphosphate + NAD+ + L-Glutamate (R00257, EC 6.3.5.1). Catalysed by NAD+ synthase (glutamine-hydrolysing): AOC03_07950.

[Reaction sequence 5]
1. Pantothenate => D-4'-Phosphopantothenate. ATP + Pantothenate <=> ADP + D-4'-Phosphopantothenate (R03018, EC 2.7.1.33). Catalysed by type III pantothenate kinase: AOC03_08175.
2. D-4'-Phosphopantothenate => (R)-4'-Phosphopantothenoyl-L-cysteine. CTP + D-4'-Phosphopantothenate + L-Cysteine <=> CMP + Diphosphate + (R)-4'-Phosphopantothenoyl-L-cysteine (R04231, EC 6.3.2.5). Catalysed by phosphopantothenoylcysteine decarboxylase / phosphopantothenate---cysteine ligase: AOC03_04680.
3. (R)-4'-Phosphopantothenoyl-L-cysteine => Pantetheine 4'-phosphate. (R)-4'-Phosphopantothenoyl-L-cysteine <=> Pantetheine 4'-phosphate + CO2 (R03269, EC 4.1.1.36). Catalysed by phosphopantothenoylcysteine decarboxylase / phosphopantothenate---cysteine ligase: AOC03_04680.
4. Pantetheine 4'-phosphate => Dephospho-CoA. ATP + Pantetheine 4'-phosphate <=> Diphosphate + Dephospho-CoA (R03035, EC 2.7.7.3). Catalysed by pantetheine-phosphate adenylyltransferase: AOC03_08245.
5. Dephospho-CoA => CoA. ATP + Dephospho-CoA <=> ADP + CoA (R00130, EC 2.7.1.24). Catalysed by dephospho-CoA kinase: coaE (AOC03_06740).

[Reaction sequence 6]
1. Pimeloyl-[acyl-carrier protein] => 8-Amino-7-oxononanoate. Pimeloyl-[acyl-carrier protein] + L-Alanine <=> 8-Amino-7-oxononanoate + Acyl-carrier protein + CO2 (R10124, EC 2.3.1.47). Catalysed by 8-amino-7-oxononanoate synthase: AOC03_06340.
2. New starting compound: Pimeloyl-CoA => 8-Amino-7-oxononanoate. Pimeloyl-CoA + L-Alanine <=> 8-Amino-7-oxononanoate + CoA + CO2 (R03210, EC 2.3.1.47). Catalysed by 8-amino-7-oxononanoate synthase: AOC03_06340.
3. 8-Amino-7-oxononanoate => 7,8-Diaminononanoate. S-Adenosyl-L-methionine + 8-Amino-7-oxononanoate <=> S-Adenosyl-4-methylthio-2-oxobutanoate + 7,8-Diaminononanoate (R03231, EC 2.6.1.62). Catalysed by adenosylmethionine---8-amino-7-oxononanoate aminotransferase: AOC03_08255.
4. 7,8-Diaminononanoate => Dethiobiotin. ATP + 7,8-Diaminononanoate + CO2 <=> ADP + Orthophosphate + Dethiobiotin (R03182, EC 6.3.3.3). Catalysed by dethiobiotin synthetase: AOC03_08260.
5. Dethiobiotin => Biotin. Dethiobiotin + Sulfur donor + 2 S-Adenosyl-L-methionine + 2 e- + 2 H+ <=> Biotin + 2 L-Methionine + 2 5'-Deoxyadenosine (R01078, EC 2.8.1.6). Catalysed by biotin synthase: AOC03_04820.

[Reaction sequence 7]
1. GTP => (8S)-3',8-Cyclo-7,8-dihydroguanosine 5'-triphosphate. GTP + S-Adenosyl-L-methionine + Reduced acceptor <=> (8S)-3',8-Cyclo-7,8-dihydroguanosine 5'-triphosphate + 5'-Deoxyadenosine + L-Methionine + Acceptor (R09394, EC 4.1.99.22). Catalysed by GTP 3',8-cyclase: AOC03_09310.
2. (8S)-3',8-Cyclo-7,8-dihydroguanosine 5'-triphosphate => Precursor Z. (8S)-3',8-Cyclo-7,8-dihydroguanosine 5'-triphosphate + H2O <=> Precursor Z + Diphosphate (R11372, EC 4.6.1.17). Catalysed by cyclic pyranopterin monophosphate synthase: AOC03_09325.
3. Precursor Z => Molybdopterin. Precursor Z + 2 Thiocarboxy-[sulfur-carrier protein] <=> Molybdopterin + 2 Sulfur-carrier protein (R09395, EC 2.8.1.12). Catalysed by molybdopterin synthase catalytic subunit: AOC03_09335.
4. Molybdopterin => Adenylated molybdopterin. ATP + Molybdopterin <=> Diphosphate + Adenylated molybdopterin (R09726, EC 2.7.7.75). Catalysed by molybdopterin adenylyltransferase: AOC03_09315.
5. Adenylated molybdopterin => Molybdoenzyme molybdenum cofactor. Adenylated molybdopterin + Molybdate <=> Molybdoenzyme molybdenum cofactor + AMP + H2O (R09735, EC 2.10.1.1). Catalysed by molybdopterin molybdotransferase: AOC03_09305.

[Reaction sequence 8]
1. IMP => N6-(1,2-Dicarboxyethyl)-AMP. GTP + IMP + L-Aspartate <=> GDP + Orthophosphate + N6-(1,2-Dicarboxyethyl)-AMP (R01135, EC 6.3.4.4). Catalysed by adenylosuccinate synthase: AOC03_02320.
2. N6-(1,2-Dicarboxyethyl)-AMP => AMP. N6-(1,2-Dicarboxyethyl)-AMP <=> Fumarate + AMP (R01083, EC 4.3.2.2). Catalysed by adenylosuccinate lyase: AOC03_00470.
3. AMP => ADP. ATP + AMP <=> 2 ADP (R00127, EC 2.7.4.3). Catalysed by adenylate kinase: AOC03_02975.
4. ADP => ATP. ATP + NDP <=> ADP + Nucleoside triphosphate (R00331, EC 2.7.4.6). Catalysed by nucleoside-diphosphate kinase: AOC03_02310.

[Reaction sequence 9]
1. Octanoyl-[acp] => [Lipoyl-carrier protein E2]-N6-octanoyl-L-lysine. Octanoyl-[acp] + Lipoyl-carrier protein E2 <=> [Lipoyl-carrier protein E2]-N6-octanoyl-L-lysine + Acyl-carrier protein (R12427, EC 2.3.1.181). Catalysed by lipoyl(octanoyl) transferase: AOC03_02190.
2. [Lipoyl-carrier protein E2]-N6-octanoyl-L-lysine => Enzyme N6-(dihydrolipoyl)lysine. [Lipoyl-carrier protein E2]-N6-octanoyl-L-lysine + [Fe-S] cluster scaffold protein carrying a [4Fe-4S]2+ cluster + 2 S-Adenosyl-L-methionine + 2 Reduced [2Fe-2S] ferredoxin + 8 H+ <=> Enzyme N6-(dihydrolipoyl)lysine + [Fe-S] cluster scaffold protein + 2 Hydrogen sulfide + 4 Fe2+ + 2 L-Methionine + 2 5'-Deoxyadenosine + 2 Oxidized [2Fe-2S] ferredoxin (R12423, EC 2.8.1.8). Catalysed by lipoyl synthase: AOC03_10210.
3. From the substrate of step 1: Octanoyl-[acp] => [Glycine cleavage system H]-N6-octanoyl-L-lysine. Octanoyl-[acp] + Glycine cleavage system H <=> [Glycine cleavage system H]-N6-octanoyl-L-lysine + Acyl-carrier protein (R12428, EC 2.3.1.181). Catalysed by lipoyl(octanoyl) transferase: AOC03_02190.
4. [Glycine cleavage system H]-N6-octanoyl-L-lysine => Dihydrolipoylprotein. [Glycine cleavage system H]-N6-octanoyl-L-lysine + [Fe-S] cluster scaffold protein carrying a [4Fe-4S]2+ cluster + 2 S-Adenosyl-L-methionine + 2 Reduced [2Fe-2S] ferredoxin + 8 H+ <=> Dihydrolipoylprotein + [Fe-S] cluster scaffold protein + 2 Hydrogen sulfide + 4 Fe2+ + 2 L-Methionine + 2 5'-Deoxyadenosine + 2 Oxidized [2Fe-2S] ferredoxin (R12424, EC 2.8.1.8). Catalysed by lipoyl synthase: AOC03_10210.

[Reaction sequence 10]
1. L-Glutamate => gamma-L-Glutamyl-L-cysteine. ATP + L-Glutamate + L-Cysteine <=> ADP + Orthophosphate + gamma-L-Glutamyl-L-cysteine (R00894, EC 6.3.2.2). Catalysed by glutamate---cysteine ligase: AOC03_06625.
2. gamma-L-Glutamyl-L-cysteine => Glutathione. ATP + gamma-L-Glutamyl-L-cysteine + Glycine <=> ADP + Orthophosphate + Glutathione (R00497, EC 6.3.2.3). Catalysed by glutathione synthase: AOC03_04250.

[Reaction sequence 11 (genes listed for only part of it)]
1. Malonyl-[acyl-carrier protein] => Malonyl-[acp] methyl ester. S-Adenosyl-L-methionine + Malonyl-[acyl-carrier protein] <=> S-Adenosyl-L-homocysteine + Malonyl-[acp] methyl ester (R09543, EC 2.1.1.197). Catalysed by malonyl-CoA O-methyltransferase: AOC03_06345.
2. Malonyl-[acp] methyl ester => 3-Ketoglutaryl-[acp] methyl ester. Malonyl-[acp] methyl ester + Malonyl-[acyl-carrier protein] <=> 3-Ketoglutaryl-[acp] methyl ester + CO2 + Acyl-carrier protein (R10115, EC 2.3.1.179, 2.3.1.41). Catalysed by 3-oxoacyl-[acyl-carrier-protein] synthase I: AOC03_05015; 3-oxoacyl-[acyl-carrier-protein] synthase II: AOC03_05395.
3. 3-Ketoglutaryl-[acp] methyl ester => 3-Hydroxyglutaryl-[acp] methyl ester. 3-Ketoglutaryl-[acp] methyl ester + NADPH + H+ <=> 3-Hydroxyglutaryl-[acp] methyl ester + NADP+ (R10116, EC 1.1.1.100). Catalysed by 3-oxoacyl-[acyl-carrier protein] reductase: fabG (AOC03_03670), AOC03_04885, fabG (AOC03_11270), AOC03_12345.
4. 3-Hydroxyglutaryl-[acp] methyl ester => Enoylglutaryl-[acp] methyl ester. 3-Hydroxyglutaryl-[acp] methyl ester <=> Enoylglutaryl-[acp] methyl ester + H2O (R10117, EC 4.2.1.59). Catalysed by 3-hydroxyacyl-[acyl-carrier-protein] dehydratase: AOC03_10675.
5. Enoylglutaryl-[acp] methyl ester => Glutaryl-[acp] methyl ester. Enoylglutaryl-[acp] methyl ester + NADPH + H+ <=> Glutaryl-[acp] methyl ester + NADP+ (R10118, EC 1.3.1.10). Catalysed by enoyl-[acyl-carrier protein] reductase I: AOC03_00445.
6. Glutaryl-[acp] methyl ester => 3-Ketopimeloyl-[acp] methyl ester. Glutaryl-[acp] methyl ester + Malonyl-[acyl-carrier protein] <=> 3-Ketopimeloyl-[acp] methyl ester + CO2 + Acyl-carrier protein (R10119, EC 2.3.1.179, 2.3.1.41). Catalysed by 3-oxoacyl-[acyl-carrier-protein] synthase I: AOC03_05015; 3-oxoacyl-[acyl-carrier-protein] synthase II: AOC03_05395.
7. 3-Ketopimeloyl-[acp] methyl ester => 3-Hydroxypimeloyl-[acp] methyl ester. 3-Ketopimeloyl-[acp] methyl ester + NADPH + H+ <=> 3-Hydroxypimeloyl-[acp] methyl ester + NADP+ (R10120, EC 1.1.1.100). Catalysed by 3-oxoacyl-[acyl-carrier protein] reductase: fabG, AOC03_04885, AOC03_12345.
8. 3-Hydroxypimeloyl-[acp] methyl ester => Enoylpimeloyl-[acp] methyl ester. 3-Hydroxypimeloyl-[acp] methyl ester <=> Enoylpimeloyl-[acp] methyl ester + H2O (R10121, EC 4.2.1.59). Catalysed by 3-hydroxyacyl-[acyl-carrier-protein] dehydratase: AOC03_10675.
9. Enoylpimeloyl-[acp] methyl ester => Pimeloyl-[acyl-carrier protein] methyl ester. Enoylpimeloyl-[acp] methyl ester + NADPH + H+ <=> Pimeloyl-[acyl-carrier protein] methyl ester + NADP+ (R10122, EC 1.3.1.10). Catalysed by enoyl-[acyl-carrier protein] reductase I: AOC03_00445.
10. Pimeloyl-[acyl-carrier protein] methyl ester => Pimeloyl-[acyl-carrier protein]. Reaction R09725. No gene is listed for this step.

[Reaction sequence 12 (genes listed for only part of it)]
1. GTP => 2,5-Diamino-6-(5-phospho-D-ribosylamino)pyrimidin-4(3H)-one. GTP + 4 H2O <=> Formate + 2,5-Diamino-6-(5-phospho-D-ribosylamino)pyrimidin-4(3H)-one + 2 Orthophosphate (R00425, EC 3.5.4.25). Catalysed by GTP cyclohydrolase II: AOC03_07665; 3,4-dihydroxy 2-butanone 4-phosphate synthase / GTP cyclohydrolase II: AOC03_06920.
2. 2,5-Diamino-6-(5-phospho-D-ribosylamino)pyrimidin-4(3H)-one => 5-Amino-6-(5'-phosphoribosylamino)uracil. 2,5-Diamino-6-(5-phospho-D-ribosylamino)pyrimidin-4(3H)-one + H2O <=> 5-Amino-6-(5'-phosphoribosylamino)uracil + Ammonia (R03459, EC 3.5.4.26). Catalysed by diaminohydroxyphosphoribosylaminopyrimidine deaminase / 5-amino-6-(5-phosphoribosylamino)uracil reductase: AOC03_06420.
3. 5-Amino-6-(5'-phosphoribosylamino)uracil => 5-Amino-6-(5'-phospho-D-ribitylamino)uracil. 5-Amino-6-(5'-phospho-D-ribitylamino)uracil + NADP+ <=> 5-Amino-6-(5'-phosphoribosylamino)uracil + NADPH + H+ (R03458, EC 1.1.1.193). Catalysed by diaminohydroxyphosphoribosylaminopyrimidine deaminase / 5-amino-6-(5-phosphoribosylamino)uracil reductase: AOC03_06420.
4. 5-Amino-6-(5'-phospho-D-ribitylamino)uracil => 5-Amino-6-(1-D-ribitylamino)uracil. Reaction R07280. No gene is listed for this step.
5. New starting compound: D-Ribulose 5-phosphate => L-3,4-Dihydroxybutan-2-one 4-phosphate. D-Ribulose 5-phosphate <=> L-3,4-Dihydroxybutan-2-one 4-phosphate + Formate (R07281, EC 4.1.99.12). Catalysed by 3,4-dihydroxy 2-butanone 4-phosphate synthase / GTP cyclohydrolase II: AOC03_06920.
6. 5-Amino-6-(1-D-ribitylamino)uracil + L-3,4-Dihydroxybutan-2-one 4-phosphate => 6,7-Dimethyl-8-(D-ribityl)lumazine. 5-Amino-6-(1-D-ribitylamino)uracil + L-3,4-Dihydroxybutan-2-one 4-phosphate <=> 6,7-Dimethyl-8-(D-ribityl)lumazine + 2 H2O + Orthophosphate (R04457, EC 2.5.1.78). Catalysed by 6,7-dimethyl-8-ribityllumazine synthase: AOC03_05945.
7. 6,7-Dimethyl-8-(D-ribityl)lumazine => Riboflavin. 2 6,7-Dimethyl-8-(D-ribityl)lumazine <=> Riboflavin + 5-Amino-6-(1-D-ribitylamino)uracil (R00066, EC 2.5.1.9). Catalysed by riboflavin synthase: AOC03_06415.
8. Riboflavin => FMN. ATP + Riboflavin <=> ADP + FMN (R00549, EC 2.7.1.26). Catalysed by riboflavin kinase / FMN adenylyltransferase: AOC03_04300.
9. FMN => FAD. ATP + FMN <=> Diphosphate + FAD (R00161, EC 2.7.7.2). Catalysed by riboflavin kinase / FMN adenylyltransferase: AOC03_04300.

[Reaction sequence 13 (genes listed for only part of it)]
1. Chorismate <=> 4-Hydroxybenzoate. 4-Hydroxybenzoate + Pyruvate <=> Chorismate (R01302, EC 4.1.3.40). Catalysed by chorismate lyase: AOC03_08060.
2. 4-Hydroxybenzoate + all-trans-Polyprenyl diphosphate => 4-Hydroxy-3-polyprenylbenzoate. all-trans-Polyprenyl diphosphate + 4-Hydroxybenzoate <=> 4-Hydroxy-3-polyprenylbenzoate + Diphosphate (R05000, EC 2.5.1.39). Catalysed by 4-hydroxybenzoate polyprenyltransferase: ubiA (AOC03_03945).
3. 4-Hydroxy-3-polyprenylbenzoate => 2-Polyprenylphenol. Reaction R04985. No gene is listed for this step.
4. 2-Polyprenylphenol => 2-Polyprenyl-6-hydroxyphenol. 2-Polyprenylphenol + NADPH + H+ + Oxygen <=> 2-Polyprenyl-6-hydroxyphenol + NADP+ + H2O (R08768, EC 1.14.13.240). Catalysed by 2-polyprenylphenol 6-hydroxylase: AOC03_03210.
5. 2-Polyprenyl-6-hydroxyphenol => 2-Polyprenyl-6-methoxyphenol. 2-Polyprenyl-6-hydroxyphenol + S-Adenosyl-L-methionine <=> 2-Polyprenyl-6-methoxyphenol + S-Adenosyl-L-homocysteine (R08769, EC 2.1.1.222). Catalysed by 2-polyprenyl-6-hydroxyphenyl methylase / 3-demethylubiquinone-9 3-methyltransferase: AOC03_07060.
6. 2-Polyprenyl-6-methoxyphenol => 2-Methoxy-6-all-trans-polyprenyl-1,4-benzoquinol. 2-Polyprenyl-6-methoxyphenol + Oxygen <=> 2-Methoxy-6-all-trans-polyprenyl-1,4-benzoquinol + H2O (R12658, EC 1.14.13.-). Catalysed by 2-octaprenyl-6-methoxyphenol hydroxylase: AOC03_03215.
7. 2-Methoxy-6-all-trans-polyprenyl-1,4-benzoquinol => 5-Methoxy-2-methyl-3-(all-trans-polyprenyl)benzene-1,4-diol. S-Adenosyl-L-methionine + 2-Methoxy-6-all-trans-polyprenyl-1,4-benzoquinol <=> S-Adenosyl-L-homocysteine + 5-Methoxy-2-methyl-3-(all-trans-polyprenyl)benzene-1,4-diol (R09737, EC 2.1.1.201). Catalysed by demethylmenaquinone methyltransferase / 2-methoxy-6-polyprenyl-1,4-benzoquinol methylase: AOC03_02820.
8. 5-Methoxy-2-methyl-3-(all-trans-polyprenyl)benzene-1,4-diol => 3-Demethylubiquinol. 5-Methoxy-2-methyl-3-(all-trans-polyprenyl)benzene-1,4-diol + Reduced acceptor + Oxygen <=> 3-Demethylubiquinol + Acceptor + H2O (R12067, EC 1.14.99.60). Catalysed by 3-demethoxyubiquinol 3-hydroxylase: AOC03_10750.
9. 3-Demethylubiquinol => Ubiquinol. S-Adenosyl-L-methionine + 3-Demethylubiquinol <=> S-Adenosyl-L-homocysteine + Ubiquinol (R12657, EC 2.1.1.64). Catalysed by 2-polyprenyl-6-hydroxyphenyl methylase / 3-demethylubiquinone-9 3-methyltransferase: AOC03_07060.

[Reaction sequence 14 (genes listed for only part of it)]
1. GTP => 2,5-Diamino-6-(5-phospho-D-ribosylamino)pyrimidin-4(3H)-one. Reaction R00425 (AOC03_07665, AOC03_06920), as in step 1 of reaction sequence 12.
2. 2,5-Diamino-6-(5-phospho-D-ribosylamino)pyrimidin-4(3H)-one => Dihydroneopterin phosphate. Reaction R11072. No gene is listed for this step.
3. Dihydroneopterin phosphate => 7,8-Dihydroneopterin. Reaction R04621. No gene is listed for this step.
4. 7,8-Dihydroneopterin => 6-(Hydroxymethyl)-7,8-dihydropterin. 7,8-Dihydroneopterin <=> Glycolaldehyde + 6-(Hydroxymethyl)-7,8-dihydropterin (R03504, EC 4.1.2.25). Catalysed by 7,8-dihydroneopterin aldolase/epimerase/oxygenase: AOC03_00805.
5. 6-(Hydroxymethyl)-7,8-dihydropterin => 6-Hydroxymethyl-7,8-dihydropterin diphosphate. ATP + 6-(Hydroxymethyl)-7,8-dihydropterin <=> AMP + 6-Hydroxymethyl-7,8-dihydropterin diphosphate (R03503, EC 2.7.6.3). Catalysed by 2-amino-4-hydroxy-6-hydroxymethyldihydropteridine diphosphokinase: AOC03_00810, AOC03_07030.
6. From the product of step 4: 6-(Hydroxymethyl)-7,8-dihydropterin => Dihydropteroate. 6-(Hydroxymethyl)-7,8-dihydropterin + 4-Aminobenzoate <=> Dihydropteroate + H2O (R03066, EC 2.5.1.15). Catalysed by dihydropteroate synthase: folP (AOC03_04180).
7. From the product of step 5: 6-Hydroxymethyl-7,8-dihydropterin diphosphate => Dihydropteroate. 6-Hydroxymethyl-7,8-dihydropterin diphosphate + 4-Aminobenzoate <=> Diphosphate + Dihydropteroate (R03067, EC 2.5.1.15). Catalysed by dihydropteroate synthase: folP.
8. Dihydropteroate => Dihydrofolate. ATP + Dihydropteroate + L-Glutamate <=> ADP + Orthophosphate + Dihydrofolate (R02237, EC 6.3.2.12, 6.3.2.17). Catalysed by dihydrofolate synthase / folylpolyglutamate synthase: AOC03_03905.
9. Dihydrofolate <=> Tetrahydrofolate. Tetrahydrofolate + NAD+ <=> Dihydrofolate + NADH + H+ (R00936, EC 1.5.1.3). Catalysed by dihydrofolate reductase: AOC03_05610. Alternatively: Tetrahydrofolate + NADP+ <=> Dihydrofolate + NADPH + H+ (R00939, EC 1.5.1.3). Catalysed by dihydrofolate reductase: AOC03_05610.

[Reaction sequence 15]
1. L-Glutamine => Carbamoyl phosphate. 2 ATP + L-Glutamine + HCO3- + H2O <=> 2 ADP + Orthophosphate + L-Glutamate + Carbamoyl phosphate (R00575, EC 6.3.5.5). Catalysed by carbamoyl-phosphate synthase large subunit: carB (AOC03_02460); carbamoyl-phosphate synthase small subunit: AOC03_02455.
2. Carbamoyl phosphate => N-Carbamoyl-L-aspartate. Carbamoyl phosphate + L-Aspartate <=> Orthophosphate + N-Carbamoyl-L-aspartate (R01397, EC 2.1.3.2). Catalysed by aspartate carbamoyltransferase catalytic subunit: pyrB (AOC03_03595).
3. N-Carbamoyl-L-aspartate => (S)-Dihydroorotate. (S)-Dihydroorotate + H2O <=> N-Carbamoyl-L-aspartate (R01993, EC 3.5.2.3). Catalysed by dihydroorotase: AOC03_03590, AOC03_09690.
4. (S)-Dihydroorotate => Orotate. (S)-Dihydroorotate + Quinone <=> Orotate + Hydroquinone (R01868, EC 1.3.5.2). Catalysed by dihydroorotate dehydrogenase: AOC03_02105.
5. Orotate + 5-Phospho-alpha-D-ribose 1-diphosphate => Orotidine 5'-phosphate. Orotidine 5'-phosphate + Diphosphate <=> Orotate + 5-Phospho-alpha-D-ribose 1-diphosphate (R01870, EC 2.4.2.10). Catalysed by orotate phosphoribosyltransferase: pyrE (AOC03_04255).
6. Orotidine 5'-phosphate => UMP. Orotidine 5'-phosphate <=> UMP + CO2 (R00965, EC 4.1.1.23). Catalysed by orotidine-5'-phosphate decarboxylase: AOC03_10850.

[Reaction sequence 16 (genes listed for only part of it)]
1. D-Erythrose 4-phosphate <=> 4-Phospho-D-erythronate. Reaction R01825. No gene is listed for this step.
2. 4-Phospho-D-erythronate <=> 2-Oxo-3-hydroxy-4-phosphobutanoate. 4-Phospho-D-erythronate + NAD+ <=> 2-Oxo-3-hydroxy-4-phosphobutanoate + NADH + H+ (R04210, EC 1.1.1.290). Catalysed by erythronate-4-phosphate dehydrogenase: AOC03_07960.
3. 2-Oxo-3-hydroxy-4-phosphobutanoate <=> O-Phospho-4-hydroxy-L-threonine. O-Phospho-4-hydroxy-L-threonine + 2-Oxoglutarate <=> 2-Oxo-3-hydroxy-4-phosphobutanoate + L-Glutamate (R05085, EC 2.6.1.52). Catalysed by phosphoserine aminotransferase: AOC03_00410.
4. O-Phospho-4-hydroxy-L-threonine => 2-Amino-3-oxo-4-phosphonooxybutyrate. O-Phospho-4-hydroxy-L-threonine + NAD+ <=> 2-Amino-3-oxo-4-phosphonooxybutyrate + NADH + H+ (R05681, EC 1.1.1.262). Catalysed by 4-hydroxythreonine-4-phosphate dehydrogenase: AOC03_00300.
5. 2-Amino-3-oxo-4-phosphonooxybutyrate => 3-Amino-2-oxopropyl phosphate. 2-Amino-3-oxo-4-phosphonooxybutyrate <=> 3-Amino-2-oxopropyl phosphate + CO2 (R07406, EC 1.1.1.262). Catalysed by 4-hydroxythreonine-4-phosphate dehydrogenase: AOC03_00300.
6. 3-Amino-2-oxopropyl phosphate => Pyridoxine phosphate. 3-Amino-2-oxopropyl phosphate + 1-Deoxy-D-xylulose 5-phosphate <=> Pyridoxine phosphate + Orthophosphate + 2 H2O (R05838, EC 2.6.99.2). Catalysed by pyridoxine 5-phosphate synthase: AOC03_08300.
7. Pyridoxine phosphate => Pyridoxal phosphate. Pyridoxine phosphate + Oxygen <=> Hydrogen peroxide + Pyridoxal phosphate (R00278, EC 1.4.3.5). Catalysed by pyridoxamine 5'-phosphate oxidase: AOC03_11780.

[Reaction sequence 17 (genes listed for only part of it)]
1. Sulfur-carrier protein => Adenylyl-[sulfur-carrier protein]. Reaction R07459. No gene is listed for this step.
2. Adenylyl-[sulfur-carrier protein] => Thiocarboxy-[sulfur-carrier protein]. Reaction R07461. No gene is listed for this step.
3. New starting compound: L-Tyrosine => Iminoglycine. Reaction R10246. No gene is listed for this step.
4. 1-Deoxy-D-xylulose 5-phosphate + Iminoglycine + Thiocarboxy-[sulfur-carrier protein] => 2-[(2R,5Z)-2-Carboxy-4-methylthiazol-5(2H)-ylidene]ethyl phosphate. 1-Deoxy-D-xylulose 5-phosphate + Iminoglycine + Thiocarboxy-[sulfur-carrier protein] <=> 2-[(2R,5Z)-2-Carboxy-4-methylthiazol-5(2H)-ylidene]ethyl phosphate + Sulfur-carrier protein + 2 H2O (R10247, EC 2.8.1.10). Catalysed by thiazole synthase: AOC03_07685.
5. 2-[(2R,5Z)-2-Carboxy-4-methylthiazol-5(2H)-ylidene]ethyl phosphate => 2-(2-Carboxy-4-methylthiazol-5-yl)ethyl phosphate. Reaction R09977. No gene is listed for this step.
6. New starting compound: Aminoimidazole ribotide => 4-Amino-2-methyl-5-(phosphooxymethyl)pyrimidine. Aminoimidazole ribotide + S-Adenosyl-L-methionine <=> 4-Amino-2-methyl-5-(phosphooxymethyl)pyrimidine + 5'-Deoxyadenosine + L-Methionine + Formate + CO (R03472, EC 4.1.99.17). Catalysed by phosphomethylpyrimidine synthase: AOC03_06875.
7. 4-Amino-2-methyl-5-(phosphooxymethyl)pyrimidine => 4-Amino-5-hydroxymethyl-2-methylpyrimidine diphosphate. ATP + 4-Amino-2-methyl-5-(phosphooxymethyl)pyrimidine <=> ADP + 4-Amino-5-hydroxymethyl-2-methylpyrimidine diphosphate (R04509, EC 2.7.4.7). Catalysed by hydroxymethylpyrimidine/phosphomethylpyrimidine kinase: AOC03_07300.
8. 4-Amino-5-hydroxymethyl-2-methylpyrimidine diphosphate + 2-(2-Carboxy-4-methylthiazol-5-yl)ethyl phosphate => Thiamin monophosphate. 4-Amino-5-hydroxymethyl-2-methylpyrimidine diphosphate + 2-(2-Carboxy-4-methylthiazol-5-yl)ethyl phosphate <=> Thiamin monophosphate + Diphosphate + CO2 (R10712, EC 2.5.1.3). Catalysed by thiamine-phosphate pyrophosphorylase: AOC03_02865.
9. Thiamin monophosphate => Thiamin diphosphate. ATP + Thiamin monophosphate <=> ADP + Thiamin diphosphate (R00617, EC 2.7.4.16). Catalysed by thiamine-monophosphate kinase: AOC03_05955.

[Reaction sequence 18 (genes listed for only part of it)]
1. L-Valine <=> 3-Methyl-2-oxobutanoic acid. L-Valine + 2-Oxoglutarate <=> 3-Methyl-2-oxobutanoic acid + L-Glutamate (R01214, EC 2.6.1.42). Catalysed by branched-chain amino acid aminotransferase: AOC03_00630.
2. 3-Methyl-2-oxobutanoic acid => 2-Dehydropantoate. 5,10-Methylenetetrahydrofolate + 3-Methyl-2-oxobutanoic acid + H2O <=> Tetrahydrofolate + 2-Dehydropantoate (R01226, EC 2.1.2.11). Catalysed by 3-methyl-2-oxobutanoate hydroxymethyltransferase: panB (AOC03_07035).
3. 2-Dehydropantoate => (R)-Pantoate. Reaction R02472. No gene is listed for this step.
4. New starting compound: L-Aspartate => beta-Alanine. L-Aspartate <=> beta-Alanine + CO2 (R00489, EC 4.1.1.11). Catalysed by aspartate 1-decarboxylase: AOC03_07320.
5. (R)-Pantoate + beta-Alanine => Pantothenate. ATP + (R)-Pantoate + beta-Alanine <=> AMP + Diphosphate + Pantothenate (R02473, EC 6.3.2.1). Catalysed by pantoate--beta-alanine ligase: panC (AOC03_07040).

[Reaction sequence 19 (genes listed for only part of it)]
1. Tetrahydrofolate => 5,10-Methylenetetrahydrofolate. 5,10-Methylenetetrahydrofolate + Glycine + H2O <=> Tetrahydrofolate + L-Serine (R00945, EC 2.1.2.1). Catalysed by glycine hydroxymethyltransferase: glyA (AOC03_08065).
2. 5,10-Methylenetetrahydrofolate <=> 5,10-Methenyltetrahydrofolate. 5,10-Methylenetetrahydrofolate + NADP+ <=> 5,10-Methenyltetrahydrofolate + NADPH (R01220, EC 1.5.1.5). Catalysed by methylenetetrahydrofolate dehydrogenase (NADP+) / methenyltetrahydrofolate cyclohydrolase: AOC03_02340.
3. 5,10-Methenyltetrahydrofolate <=> 10-Formyltetrahydrofolate. 5,10-Methenyltetrahydrofolate + H2O <=> 10-Formyltetrahydrofolate + H+ (R01655, EC 3.5.4.9). Catalysed by methylenetetrahydrofolate dehydrogenase (NADP+) / methenyltetrahydrofolate cyclohydrolase: AOC03_02340.
4. 10-Formyltetrahydrofolate => Tetrahydrofolate. Reaction R00943. No gene is listed for this step.

[Further reactions]
- Demethylmenaquinol => Menaquinol. Demethylmenaquinol + S-Adenosyl-L-methionine <=> Menaquinol + S-Adenosyl-L-homocysteine (R09736, EC 2.1.1.163). Catalysed by demethylmenaquinone methyltransferase / 2-methoxy-6-polyprenyl-1,4-benzoquinol methylase: AOC03_02820.
- Cob(II)yrinate a,c diamide => Adenosyl cobyrinate a,c diamide. 2 ATP + 2 Cob(II)yrinate a,c diamide + [Reduced NADPH---hemoprotein reductase] <=> 2 Triphosphate + 2 Adenosyl cobyrinate a,c diamide + [Oxidized NADPH---hemoprotein reductase] (R12184, EC 2.5.1.17). Catalysed by cob(I)alamin adenosyltransferase: AOC03_11760.
- Dimethylbenzimidazole => N1-(5-Phospho-alpha-D-ribosyl)-5,6-dimethylbenzimidazole. Nicotinate D-ribonucleotide + Dimethylbenzimidazole <=> Nicotinate + N1-(5-Phospho-alpha-D-ribosyl)-5,6-dimethylbenzimidazole + H+ (R04148, EC 2.4.2.21). Catalysed by nicotinate-nucleotide--dimethylbenzimidazole phosphoribosyltransferase: AOC03_11290.
- N1-(5-Phospho-alpha-D-ribosyl)-5,6-dimethylbenzimidazole => alpha-Ribazole. N1-(5-Phospho-alpha-D-ribosyl)-5,6-dimethylbenzimidazole + H2O <=> alpha-Ribazole + Orthophosphate (R04594, EC 3.1.3.73). Catalysed by alpha-ribazole phosphatase: AOC03_11300.
- Adenosine-GDP-cobinamide + alpha-Ribazole => Cobamide coenzyme. Cobamide coenzyme + GMP <=> Adenosine-GDP-cobinamide + alpha-Ribazole (R05223, EC 2.7.8.26). Catalysed by adenosylcobinamide-GDP ribazoletransferase: AOC03_11295.
- Coproporphyrin III => Fe-coproporphyrin III. Fe-coproporphyrin III + 2 H+ <=> Coproporphyrin III + Fe2+ (R11329, EC 4.99.1.9). Catalysed by protoporphyrin/coproporphyrin ferrochelatase: hemH.
- D-Glucose 1-phosphate => UDP-glucose. UTP + D-Glucose 1-phosphate <=> Diphosphate + UDP-glucose (R00289, EC 2.7.7.9). Catalysed by UTP--glucose-1-phosphate uridylyltransferase: AOC03_06995.
- UDP-glucose => UDP-glucuronate. UDP-glucose + H2O + 2 NAD+ <=> UDP-glucuronate + 2 NADH + 2 H+ (R00286, EC 1.1.1.22). Catalysed by UDPglucose 6-dehydrogenase: AOC03_07005.
- 3-Aminopropanal => beta-Alanine. 3-Aminopropanal + NAD+ + H2O <=> beta-Alanine + NADH + H+ (R00904, EC 1.2.1.3). Catalysed by aldehyde dehydrogenase (NAD+): AOC03_11820.
- 8-Amino-7-(carboxyamino)nonanoate => Dethiobiotin. 8-Amino-7-(carboxyamino)nonanoate + ATP <=> Dethiobiotin + ADP + Orthophosphate (R12934, EC 6.3.3.3). Catalysed by dethiobiotin synthetase: AOC03_08260.
- Chorismate => 4-Amino-4-deoxychorismate. Chorismate + L-Glutamine <=> 4-Amino-4-deoxychorismate + L-Glutamate (R01716, EC 2.6.1.85). Catalysed by para-aminobenzoate synthetase component I: AOC03_05020.
- 4-Amino-4-deoxychorismate => 4-Aminobenzoate. 4-Amino-4-deoxychorismate <=> 4-Aminobenzoate + Pyruvate (R05553, EC 4.1.3.38). Catalysed by 4-amino-4-deoxychorismate lyase: AOC03_07170.
- Phylloquinone => Phylloquinol. Phylloquinone + NADH + H+ <=> Phylloquinol + NAD+ (R03816, EC 1.6.5.2). Catalysed by NAD(P)H dehydrogenase (quinone): AOC03_01960.
- GTP => 7,8-Dihydroneopterin 3'-triphosphate. GTP + H2O <=> 7,8-Dihydroneopterin 3'-triphosphate + Formate (R00424, EC 3.5.4.16). Catalysed by GTP cyclohydrolase IA: AOC03_00440.
- 7,8-Dihydroneopterin 3'-triphosphate => 6-Pyruvoyltetrahydropterin. 7,8-Dihydroneopterin 3'-triphosphate <=> 6-Pyruvoyltetrahydropterin + Triphosphate (R04286, EC 4.2.3.12). Catalysed by 6-pyruvoyltetrahydropterin/6-carboxytetrahydropterin synthase: AOC03_00110.
- 4-Methyl-5-(2-phosphooxyethyl)thiazole + 4-Amino-5-hydroxymethyl-2-methylpyrimidine diphosphate => Thiamin monophosphate. 4-Amino-5-hydroxymethyl-2-methylpyrimidine diphosphate + 4-Methyl-5-(2-phosphooxyethyl)thiazole <=> Diphosphate + Thiamin monophosphate (R03223, EC 2.5.1.3). Catalysed by thiamine-phosphate pyrophosphorylase: AOC03_02865.
- Menaquinone => Menaquinol. Menaquinone + H+ + NADH <=> Menaquinol + NAD+ (R02964, EC 1.6.5.2). Catalysed by NAD(P)H dehydrogenase (quinone): AOC03_01960.
- NAD+ => NADP+. ATP + NAD+ <=> ADP + NADP+ (R00104, EC 2.7.1.23). Catalysed by NAD+ kinase: AOC03_10985.
- Dihydrofolate <=> Folate. Dihydrofolate + NAD+ <=> Folate + NADH + H+ (R02235, EC 1.5.1.3). Catalysed by dihydrofolate reductase: AOC03_05610.
- Folate => Tetrahydrofolate. Tetrahydrofolate + 2 NAD+ <=> Folate + 2 NADH + 2 H+ (R00937, EC 1.5.1.3). Catalysed by dihydrofolate reductase: AOC03_05610.
- Tetrahydrofolate <=> THF-L-glutamate. ATP + Tetrahydrofolate + L-Glutamate <=> ADP + Orthophosphate + THF-L-glutamate (R00942, EC 6.3.2.17). Catalysed by dihydrofolate synthase / folylpolyglutamate synthase: AOC03_03905.
- Folate => Tetrahydrofolate. Tetrahydrofolate + 2 NADP+ <=> Folate + 2 NADPH + 2 H+ (R00940, EC 1.5.1.3). Catalysed by dihydrofolate reductase: AOC03_05610.
- Dihydrofolate <=> Folate. Dihydrofolate + NADP+ <=> Folate + NADPH + H+ (R02236, EC 1.5.1.3). Catalysed by dihydrofolate reductase: AOC03_05610.
- 4-Amino-5-hydroxymethyl-2-methylpyrimidine => 4-Amino-2-methyl-5-(phosphooxymethyl)pyrimidine. ATP + 4-Amino-5-hydroxymethyl-2-methylpyrimidine <=> ADP + 4-Amino-2-methyl-5-(phosphooxymethyl)pyrimidine (R03471, EC 2.7.1.49). Catalysed by hydroxymethylpyrimidine/phosphomethylpyrimidine kinase: AOC03_07300.
- Enzyme N6-(dihydrolipoyl)lysine <=> Enzyme N6-(lipoyl)lysine. Enzyme N6-(dihydrolipoyl)lysine + NAD+ <=> Enzyme N6-(lipoyl)lysine + NADH + H+ (R07618, EC 1.8.1.4). Catalysed by dihydrolipoyl dehydrogenase: AOC03_06975, AOC03_10330.
- L-Methionine => S-Adenosyl-L-methionine. Orthophosphate + Diphosphate + S-Adenosyl-L-methionine <=> ATP + L-Methionine + H2O (R00177, EC 2.5.1.6). Catalysed by S-adenosylmethionine synthetase: AOC03_02405.
- Nicotinate => Nicotinate D-ribonucleotide. Nicotinate D-ribonucleotide + Diphosphate + ADP + Orthophosphate <=> Nicotinate + 5-Phospho-alpha-D-ribose 1-diphosphate + ATP + H2O + H+ (R01724, EC 6.3.4.21). Catalysed by nicotinate phosphoribosyltransferase: AOC03_02165.
- Cob(I)alamin => Cobamide coenzyme. ATP + Cob(I)alamin <=> Triphosphate + Cobamide coenzyme (R01492, EC 2.5.1.17). Catalysed by cob(I)alamin adenosyltransferase: AOC03_11760.
- Biopterin => Tetrahydrobiopterin. Tetrahydrobiopterin + 2 NADP+ <=> Biopterin + 2 NADPH + 2 H+ (R01812, EC 1.5.1.33). Catalysed by pteridine reductase: AOC03_11725.
- L-Cysteine => [Enzyme]-S-sulfanylcysteine. [Enzyme]-cysteine + L-Cysteine <=> [Enzyme]-S-sulfanylcysteine + L-Alanine (R07460, EC 2.8.1.7). Catalysed by cysteine desulfurase: AOC03_10920.
- Octanoic acid => [Lipoyl-carrier protein E2]-N6-octanoyl-L-lysine. ATP + Octanoic acid + Lipoyl-carrier protein E2 <=> [Lipoyl-carrier protein E2]-N6-octanoyl-L-lysine + AMP + Diphosphate (R12429, EC 6.3.1.20). Catalysed by lipoate---protein ligase: lplA (AOC03_07415).
- Biopterin => 7,8-Dihydrobiopterin. 7,8-Dihydrobiopterin + NADP+ <=> Biopterin + NADPH + H+ (R12644, EC 1.5.1.33). Catalysed by pteridine reductase: AOC03_11725.
- 7,8-Dihydrobiopterin => Tetrahydrobiopterin. Tetrahydrobiopterin + NADP+ <=> 7,8-Dihydrobiopterin + NADPH + H+ (R11765, EC 1.5.1.3, 1.5.1.33). Catalysed by dihydrofolate reductase: AOC03_05610; pteridine reductase: AOC03_11725.
- THF-polyglutamate <=> THF-polyglutamate. ATP + THF-polyglutamate(n) + L-Glutamate <=> ADP + Orthophosphate + THF-polyglutamate(n+1) (R04241, EC 6.3.2.17). Catalysed by dihydrofolate synthase / folylpolyglutamate synthase: AOC03_03905.

Name of this pathway: Biosynthesis of cofactors - Psychrobacter urativorans
KEGG pathway pur01240
Class: Pathway map

[Modules complete in this genome]
- Adenine ribonucleotide biosynthesis, IMP => ADP,ATP (M00049)
- Pyrimidine ribonucleotide biosynthesis, UMP => UDP/UTP,CDP/CTP (M00052)
- NAD biosynthesis, aspartate => quinolinate => NAD (M00115)
- Glutathione biosynthesis, glutamate => glutathione (M00118)
- Coenzyme A biosynthesis, pantothenate => CoA (M00120)
- Heme biosynthesis, plants and bacteria, glutamate => heme (M00121)
- Biotin biosynthesis, pimeloyl-ACP/CoA => biotin (M00123)
- Siroheme biosynthesis, glutamyl-tRNA => siroheme (M00846)
- Lipoic acid biosynthesis, plants and bacteria, octanoyl-ACP => dihydrolipoyl-E2/H (M00881)
- Molybdenum cofactor biosynthesis, GTP => molybdenum cofactor (M00880)
